A KEGG organism pathway
Organism: Paracoccus sp. Arc7-R13 (Prokaryotes > Bacteria > Alphaproteobacteria > Paracoccus)
The steps and any description are KEGG's general ones. This genome's genes are matched to them by orthology.

Reaction sequence 1
1) Nitrate => Nitrite. Nitrite + Acceptor + H2O <=> Nitrate + Reduced acceptor (R00798, EC 1.7.99.-). Catalysed by assimilatory nitrate reductase catalytic subunit: EOJ32_18585.
2) Nitrite => Ammonia. Ammonia + 3 NAD+ + 2 H2O <=> Nitrite + 3 NADH + 3 H+ (R00787, EC 1.7.1.4). Catalysed by nitrite reductase [NAD(P)H] small subunit: nirD (EOJ32_18590); nitrite reductase [NAD(P)H] large subunit: EOJ32_18595. Alternatively: Ammonia + 3 NADP+ + 2 H2O <=> Nitrite + 3 NADPH + 3 H+ (R00789, EC 1.7.1.4). Catalysed by nitrite reductase [NAD(P)H] small subunit: nirD; nitrite reductase [NAD(P)H] large subunit: EOJ32_18595.

Name of this pathway: Nitrogen cycle - Paracoccus sp. Arc7-R13
KEGG pathway parr01310
Class: Pathway map

Modules complete in this genome
* Assimilatory nitrate reduction, nitrate => ammonia (M00531)
